Nucleotide interconversion in Butyrivibrio fibrisolvens 16/4
Subsystem of AGORA 1.03 Butyrivibrio fibrisolvens 16/4, a genome-scale metabolic model of Butyrivibrio fibrisolvens 16/4. It holds 55 reactions and 29 genes.

- AMP + ATP <-> 2 ADP in the cytosol. Adenylate Kinase (EC 2.7.4.3), encoded by 657324.3.peg.137.
- AMP + GTP <-> ADP + GDP in the cytosol. Adentylate Kinase (GTP) (EC 2.7.4.10, 2.7.4.4), encoded by 657324.3.peg.137.
- ADPribose + H2O -> AMP + 2 H+ + alpha-D-Ribose 5-phosphate in the cytosol. ADPribose Diphosphatase (EC 3.6.1.13), encoded by 657324.3.peg.1405 or 657324.3.peg.3289.
- L-aspartate(1-) + GTP + IMP -> N6-(1,2-Dicarboxyethyl)-AMP + GDP + 2 H+ + phosphate in the cytosol. Adenylosuccinate Synthase (EC 6.3.4.4), encoded by 657324.3.peg.1784.
- H2O + adenosine 3,5-bismonophosphate(4-) -> AMP + phosphate in the cytosol. 3, 5-Bisphosphate Nucleotidase (EC 3.1.3.7, 3.1.3.97), no gene assigned.
- ATP + Cytidine -> ADP + CMP + H+ in the cytosol. ATPcytidine 5-Phosphotransferase (EC 2.7.1.213, 2.7.1.48), encoded by 657324.3.peg.2884 or 657324.3.peg.874.
- Cytidine + GTP -> CMP + GDP + H+ in the cytosol. cytidine kinase (GTP) (EC 2.7.1.213, 2.7.1.48), encoded by 657324.3.peg.2884 or 657324.3.peg.874.
- ATP + CMP <-> ADP + CDP in the cytosol. Cytidylate Kinase (CMP) (EC 2.7.4.14, 2.7.4.25), encoded by 657324.3.peg.1610 or 657324.3.peg.1958 or 657324.3.peg.229 or 657324.3.peg.766 or 657324.3.peg.864.
- AMP + CTP <-> ADP + CDP in the cytosol. adenylate kinase (CTP), encoded by 657324.3.peg.137.
- ATP + CDP <-> ADP + CTP in the cytosol. Nucleoside-Diphosphate Kinase (ATP:CDP) (EC 2.7.4.6), no gene assigned.
- CTP + Reduced thioredoxin -> dCTP + H2O + Oxidized thioredoxin in the cytosol. ribonucleoside-triphosphate reductase (CTP) (EC 1.17.4.2), encoded by 657324.3.peg.1799 or 657324.3.peg.3224.
- AMP + dCTP <-> ADP + dCDP in the cytosol. adenylate kinase (dCTP), encoded by 657324.3.peg.137.
- ATP + dCMP <-> ADP + dCDP in the cytosol. Cytidylate Kinase (dCMP) (EC 2.7.4.13, 2.7.4.14, 2.7.4.25), encoded by 657324.3.peg.1610 or 657324.3.peg.1958 or 657324.3.peg.229 or 657324.3.peg.766 or 657324.3.peg.864.
- ATP + dCDP <-> ADP + dCTP in the cytosol. Nucleoside-Diphosphate Kinase (ATP:dCDP) (EC 2.7.4.6), no gene assigned.
- ATP + dGMP <-> ADP + dGDP in the cytosol. Deoxyguanylate Kinase (dGMP:ATP) (EC 2.7.4.12, 2.7.4.13, 2.7.4.8), encoded by (657324.3.peg.1643 and 657324.3.peg.1644) or 657324.3.peg.2770.
- AMP + dGTP <-> ADP + dGDP in the cytosol. adenylate kinase (dGTP), encoded by 657324.3.peg.137.
- ATP + dGDP <-> ADP + dGTP in the cytosol. Nucleoside-Diphosphate Kinase (ATP:dGDP) (EC 2.7.4.6), no gene assigned.
- dGTP + H2O -> Deoxyguanosine + triphosphate(5-) in the cytosol. Nucleoside triphosphate tripolyhydrolase (EC 3.1.5.1), encoded by 657324.3.peg.2888.
- AMP + triphosphate(5-) <-> ADP + Diphosphate in the cytosol. adenylate kinase (Inorganic triphosphate) (EC 2.7.4.3), encoded by 657324.3.peg.137.
- ATP + Deoxyuridine -> ADP + dUMP + H+ in the cytosol. Deoxyuridine Kinase (ATP:Deoxyuridine) (EC 2.7.1.145, 2.7.1.21), encoded by 657324.3.peg.2427.
- dUMP + 5,10-Methylenetetrahydrofolate -> 7,8-Dihydrofolate + dTMP in the cytosol. Thymidylate Synthase (EC 2.1.1.45), encoded by 657324.3.peg.3250.
- ATP + dTMP -> ADP + dTDP in the cytosol. DTMP Kinase (EC 2.7.4.12, 2.7.4.13, 2.7.4.9), no gene assigned.
- AMP + dTTP <-> ADP + dTDP in the cytosol. adenylate kinase (dTTP), encoded by 657324.3.peg.137.
- ATP + dTDP <-> ADP + dTTP in the cytosol. Nucleoside-Diphosphate Kinase (ATP:dTDP) (EC 2.7.4.6), no gene assigned.
- ATP + dUMP <-> ADP + dUDP in the cytosol. ATP:dUMP Phosphotransferase, encoded by 657324.3.peg.1874.
- AMP + dUTP <-> ADP + dUDP in the cytosol. adenylate kinase (dUTP), encoded by 657324.3.peg.137.
- ATP + dUDP <-> ADP + dUTP in the cytosol. Nucleoside-Diphosphate Kinase (ATP:dUDP) (EC 2.7.4.6), no gene assigned.
- Deoxyuridine + phosphate <-> 2-Deoxy-D-ribose 1-phosphate + uracil in the cytosol. Deoxyuridine Phosphorylase (EC 2.4.2.1, 2.4.2.2, 2.4.2.3), encoded by 657324.3.peg.1768 or 657324.3.peg.3245.
- H2O + IMP + NAD+ -> H+ + NADH + Xanthosine 5-phosphate in the cytosol. IMP Dehydrogenase (EC 1.1.1.205), encoded by 657324.3.peg.841.
- ATP + L-glutamine + H2O + Xanthosine 5-phosphate -> AMP + L-glutamate(1-) + GMP + 2 H+ + Diphosphate in the cytosol. GMP Synthase (EC 6.3.5.2), encoded by 657324.3.peg.772.
- ATP + GMP <-> ADP + GDP in the cytosol. Guanylate Kinase (GMP:ATP) (EC 2.7.4.8), encoded by (657324.3.peg.1643 and 657324.3.peg.1644) or 657324.3.peg.2770.
- dATP + GMP <-> dADP + GDP in the cytosol. guanylate kinase (GMPdATP) (EC 2.7.4.8), encoded by (657324.3.peg.1643 and 657324.3.peg.1644) or 657324.3.peg.2770.
- AMP + dATP <-> ADP + dADP in the cytosol. adenylate kinase (dATP), encoded by 657324.3.peg.137.
- ATP + dADP <-> ADP + dATP in the cytosol. Nucleoside-Diphosphate Kinase (ATP:dADP) (EC 2.7.4.6), no gene assigned.
- ATP + dAMP(2-) <-> ADP + dADP in the cytosol. ATP:AMP Phosphotransferase Ec:2.7.4.11, encoded by 657324.3.peg.137.
- GMP + H2O -> Guanosine + phosphate in the cytosol. 5-Nucleotidase (GMP) (EC 3.1.3.5), encoded by 657324.3.peg.2040.
- H2O + Xanthosine 5-phosphate -> phosphate + xanthosine in the cytosol. 5-Nucleotidase (XMP) (EC 3.1.3.5), encoded by 657324.3.peg.2040.
- phosphate + xanthosine <-> alpha-D-Ribose 1-phosphate + Xanthine in the cytosol. Purine-Nucleoside Phosphorylase (Xanthosine) (EC 2.4.2.-, 2.4.2.1), encoded by 657324.3.peg.3245.
- Adenosine + phosphate <-> Adenine + alpha-D-Ribose 1-phosphate in the cytosol. Purine-Nucleoside Phosphorylase (Adenosine) (EC 2.4.2.1), encoded by 657324.3.peg.3245.
- ATP + GDP <-> ADP + GTP in the cytosol. Nucleoside-Diphosphate Kinase (ATP:GDP) (EC 2.7.4.6), no gene assigned.
- ATP + UDP <-> ADP + UTP in the cytosol. Nucleoside-Diphosphate Kinase (ATP:UDP) (EC 2.7.4.6), no gene assigned.
- ATP + Ammonium + UTP -> ADP + CTP + 2 H+ + phosphate in the cytosol. CTP Synthase (NH3) (EC 6.3.4.2), encoded by 657324.3.peg.2860 and 657324.3.peg.2861.
- Cytidine + UTP -> CMP + H+ + UDP in the cytosol. UTPcytidine 5-phosphotransferase, encoded by 657324.3.peg.2884 or 657324.3.peg.874.
- Reduced thioredoxin + UTP -> dUTP + H2O + Oxidized thioredoxin in the cytosol. ribonucleoside-triphosphate reductase (UTP) (EC 1.17.4.2), encoded by 657324.3.peg.1799 or 657324.3.peg.3224.
- AMP + UTP <-> ADP + UDP in the cytosol. Uridine triphosphate:AMP phosphotransferase, encoded by 657324.3.peg.137.
- dAMP(2-) + H2O -> 2-deoxyadenosine + phosphate in the cytosol. 5-Nucleotidase (dAMP) (EC 3.1.3.5, 3.1.3.89), encoded by 657324.3.peg.2040.
- 2-deoxyadenosine + H2O + H+ -> Deoxyinosine + Ammonium in the cytosol. Deoxyadenosine Deaminase (EC 3.5.4.4), encoded by 657324.3.peg.2944 or 657324.3.peg.780.
- AMP + H2O -> Adenosine + phosphate in the cytosol. 5-Nucleotidase (AMP) (EC 3.1.3.5), encoded by 657324.3.peg.2040.
- dGMP + H2O -> Deoxyguanosine + phosphate in the cytosol. 5-Nucleotidase (dGMP) (EC 3.1.3.5, 3.1.3.89), encoded by 657324.3.peg.2040.
- ATP + Reduced thioredoxin -> dATP + H2O + Oxidized thioredoxin in the cytosol. ribonucleoside-triphosphate reductase (ATP) (EC 1.17.4.2), encoded by 657324.3.peg.1799 or 657324.3.peg.3224.
- GTP + Reduced thioredoxin -> dGTP + H2O + Oxidized thioredoxin in the cytosol. ribonucleoside-triphosphate reductase (GTP) (EC 1.17.4.2), encoded by 657324.3.peg.1799 or 657324.3.peg.3224.
- ATP + Thymidine -> ADP + dTMP + H+ in the cytosol. Thymidine Kinase (ATP:Thymidine) (EC 2.7.1.145, 2.7.1.21), encoded by 657324.3.peg.2427.
- ATP + UMP <-> ADP + UDP in the cytosol. UMP Kinase (EC 2.7.4.14, 2.7.4.22, 2.7.4.4), encoded by 657324.3.peg.1874.
- Cytidine + ITP(3-) -> CMP + H+ + IDP(3-) in the cytosol. ITPcytidine 5-phosphotransferase, encoded by 657324.3.peg.1610 or 657324.3.peg.1958 or 657324.3.peg.229 or 657324.3.peg.766 or 657324.3.peg.864.
- ATP + IDP(3-) <-> ADP + ITP(3-) in the cytosol. Nucleoside-Diphosphate Kinase (ATP:IDP) (EC 2.7.4.6), no gene assigned.